Pathway: Metabolic pathways - Colobus angolensis palliatus (Angola colobus) (part 13 of 15)
KEGG pathway cang01100
Organism: Colobus angolensis palliatus (Angola colobus) (Eukaryotes > Animals > Mammals > Primates)
Derived from the reference map by orthology, which does not show that the pathway is active here.

Further reactions:
  Acyl-[acyl-carrier protein] <=> trans-2,3-Dehydroacyl-[acyl-carrier protein]. Acyl-[acyl-carrier protein] + NADP+ <=> trans-2,3-Dehydroacyl-[acyl-carrier protein] + NADPH + H+ (R01404, EC 1.3.1.-). Catalysed by fatty acid synthase, animal type: FASN; mitochondrial enoyl-[acyl-carrier protein] reductase / trans-2-enoyl-CoA reductase: MECR.
  D-Xylose <=> D-Xylonolactone. D-Xylose + NADP+ <=> D-Xylonolactone + NADPH + H+ (R01430, EC 1.1.1.179). Catalysed by dihydrodiol dehydrogenase / D-xylose 1-dehydrogenase (NADP): DHDH (105514879).
  D-Xylose <=> Xylitol. Xylitol + NADP+ <=> D-Xylose + NADPH + H+ (R01431, EC 1.1.1.21). Catalysed by aldehyde reductase: AKR1B1, 105511139, 105511383.
  Cob(I)alamin <=> Cobamide coenzyme. ATP + Cob(I)alamin <=> Triphosphate + Cobamide coenzyme (R01492, EC 2.5.1.17). Catalysed by cob(I)alamin adenosyltransferase: MMAB.
  Deoxycytidine <=> dCMP. dCMP + H2O <=> Deoxycytidine + Orthophosphate (R01664, EC 3.1.3.5, 3.1.3.89). Catalysed by 5'-nucleotidase: NT5C, NT5C1B, NT5C1A, NT5C2; 5'-deoxynucleotidase: HDDC2; 5'-nucleotidase: NT5E.
  Deoxycytidine <=> dCMP. ATP + Deoxycytidine <=> ADP + dCMP (R01666, EC 2.7.1.74). Catalysed by deoxycitidine/deoxyadenosine/deoxyguanosine kinase: DCK.
  Butanoic acid <=> Butanoyl-CoA. ATP + Butanoic acid + CoA <=> AMP + Diphosphate + Butanoyl-CoA (R01176, EC 6.2.1.2). Catalysed by medium-chain acyl-CoA synthetase: 105504439, ACSM3 (105504445), ACSM5 (105504497); medium-chain acyl-CoA ligase / lipoate-activating enzyme: ACSM1 (105504440).
  Pyridoxal <=> 4-Pyridoxate. Pyridoxal + Oxygen + H2O <=> 4-Pyridoxate + Hydrogen peroxide (R01709, EC 1.2.3.1). Catalysed by aldehyde oxidase: 105517419, AOX1, 105517476.
  Pyridoxal <=> Pyridoxamine. Pyridoxamine + H2O + Oxygen <=> Pyridoxal + Ammonia + Hydrogen peroxide (R01710, EC 1.4.3.5). Catalysed by pyridoxamine 5'-phosphate oxidase: PNPO.
  Pyridoxal <=> Pyridoxine. Pyridoxine + Oxygen <=> Pyridoxal + Hydrogen peroxide (R01711, EC 1.4.3.5). Catalysed by pyridoxamine 5'-phosphate oxidase: PNPO.
  (R)-S-Lactoylglutathione <=> (R)-Lactate. (R)-S-Lactoylglutathione + H2O <=> Glutathione + (R)-Lactate (R01736, EC 3.1.2.6). Catalysed by hydroxyacylglutathione hydrolase: HAGH (105522861).
  D-Sorbitol <=> alpha-D-Glucose. D-Sorbitol + NADP+ <=> alpha-D-Glucose + NADPH + H+ (R01787, EC 1.1.1.21). Catalysed by aldehyde reductase: AKR1B1, 105511139, 105511383.
  Sedoheptulose <=> Sedoheptulose 7-phosphate. ATP + Sedoheptulose <=> ADP + Sedoheptulose 7-phosphate (R01844, EC 2.7.1.14). Catalysed by sedoheptulokinase: SHPK (105515648).
  D-Glucosamine <=> D-Glucosamine 6-phosphate. ATP + D-Glucosamine <=> ADP + D-Glucosamine 6-phosphate (R01961, EC 2.7.1.1). Catalysed by hexokinase: HKDC1, HK1, HK2, HK3.
  Histamine <=> Imidazole-4-acetaldehyde. Histamine + Oxygen + H2O <=> Imidazole-4-acetaldehyde + Ammonia + Hydrogen peroxide (R02150, EC 1.4.3.22). Catalysed by diamine oxidase: AOC1.
  Imidazole-4-acetaldehyde <=> Imidazole-4-acetate. Imidazole-4-acetaldehyde + NAD+ + H2O <=> Imidazole-4-acetate + NADH + H+ (R04065, EC 1.2.1.3). Catalysed by aldehyde dehydrogenase (NAD+): ALDH2, ALDH1B1, ALDH3A2; aldehyde dehydrogenase family 9 member A1: ALDH9A1; aldehyde dehydrogenase family 7 member A1: ALDH7A1, 105519793.
  Histamine <=> N-Methylhistamine. S-Adenosyl-L-methionine + Histamine <=> S-Adenosyl-L-homocysteine + N-Methylhistamine (R02155, EC 2.1.1.8). Catalysed by histamine N-methyltransferase: HNMT (105507253).
  N-Methylhistamine <=> Methylimidazole acetaldehyde. N-Methylhistamine + H2O + Oxygen <=> Methylimidazole acetaldehyde + Ammonia + Hydrogen peroxide (R04674, EC 1.4.3.22, 1.4.3.4). Catalysed by monoamine oxidase: MAOA, MAOB; diamine oxidase: AOC1.
  Methylimidazole acetaldehyde <=> Methylimidazoleacetic acid. Methylimidazole acetaldehyde + NAD+ + H2O <=> Methylimidazoleacetic acid + NADH + H+ (R04996, EC 1.2.1.5). Catalysed by aldehyde dehydrogenase (NAD(P)+): ALDH3B1, ALDH3B2, ALDH3A1.
  5alpha-Pregnane-3,20-dione <=> Progesterone. 5alpha-Pregnane-3,20-dione + NADP+ <=> Progesterone + NADPH + H+ (R02208, EC 1.3.1.22). Catalysed by 3-oxo-5-alpha-steroid 4-dehydrogenase 1: SRD5A1; 3-oxo-5-alpha-steroid 4-dehydrogenase 2: SRD5A2; 3-oxo-5-alpha-steroid 4-dehydrogenase 3 / polyprenol reductase: SRD5A3.
  Prostaglandin H2 <=> Prostaglandin G2. Prostaglandin H2 + Acceptor + H2O <=> Prostaglandin G2 + Reduced acceptor (R00073, EC 1.14.99.1). Catalysed by prostaglandin-endoperoxide synthase 1: PTGS1 (105501419); prostaglandin-endoperoxide synthase 2: PTGS2 (105506149).
  Prostaglandin G2 <=> Arachidonate. Arachidonate + 2 Oxygen <=> Prostaglandin G2 (R01590, EC 1.14.99.1). Catalysed by prostaglandin-endoperoxide synthase 1: PTGS1; prostaglandin-endoperoxide synthase 2: PTGS2.
  Arachidonate <=> Phosphatidylcholine. Phosphatidylcholine + H2O <=> 1-Acyl-sn-glycero-3-phosphocholine + Arachidonate (R01317, EC 3.1.1.4). Catalysed by secretory phospholipase A2: PLA2G12B, PLA2G2C, PLA2G2F, PLA2G2D, PLA2G5, PLA2G2A, PLA2G2E, PLA2G3, PLA2G12A, PLA2G1B; phospholipase B1, membrane-associated: PLB1; cytosolic phospholipase A2: PLA2G4A, PLA2G4F, PLA2G4C, PLA2G4B, PLA2G4E, PLA2G4D; calcium-independent phospholipase A2: PLA2G6; HRAS-like suppressor 3: PLAAT2, PLAAT3.
  Arachidonate <=> 12(S)-HPETE. Arachidonate + Oxygen <=> 12(S)-HPETE (R01596, EC 1.13.11.31). Catalysed by arachidonate 12-lipoxygenase: 105523573, ALOX12 (105523575).
  12(S)-HPETE <=> Hepoxilin A3 (R07039, EC 5.4.4.7). Catalysed by hydroperoxy icosatetraenoate dehydratase/isomerase: ALOXE3 (105523640).
  12(S)-HPETE <=> Hepoxilin B3 (R07040, EC 5.4.4.7). Catalysed by hydroperoxy icosatetraenoate dehydratase/isomerase: ALOXE3.
  Arachidonate <=> 12(R)-HPETE. Arachidonate + Oxygen <=> 12(R)-HPETE (R07038, EC 1.13.11.-). Catalysed by arachidonate 12-lipoxygenase (R-type): ALOX12B (105523639).
  Arachidonate <=> 14,15-EET. Arachidonate + Oxygen + NADPH + H+ <=> 14,15-EET + NADP+ + H2O (R07048, EC 1.14.14.1, 1.14.14.-). Catalysed by cytochrome P450 family 2 subfamily C: CYP2C259; cytochrome P450 family 2 subfamily J: CYP2J2 (105511111); cytochrome P450 family 2 subfamily B6: CYP2B6; cytochrome P450 family 2 subfamily C8: 105504518, 105527573; cytochrome P450 family 2 subfamily C9: CYP2C19B, CYP2C19A, 105504517.
  14,15-EET <=> 14,15-DHET. 14,15-EET + H2O <=> 14,15-DHET (R07108, EC 3.3.2.10). Catalysed by soluble epoxide hydrolase / lipid-phosphate phosphatase: EPHX2.
  Arachidonate <=> 11,12-EET. Arachidonate + Oxygen + NADPH + H+ <=> 11,12-EET + NADP+ + H2O (R07050, EC 1.14.14.1, 1.14.14.-). Catalysed by cytochrome P450 family 2 subfamily C: CYP2C259; cytochrome P450 family 2 subfamily J: CYP2J2; cytochrome P450 family 2 subfamily B6: CYP2B6; cytochrome P450 family 2 subfamily C8: 105504518, 105527573; cytochrome P450 family 2 subfamily C9: CYP2C19B, CYP2C19A, 105504517.
  11,12-EET <=> 11,12-DHET. 11,12-EET + H2O <=> 11,12-DHET (R07109, EC 3.3.2.10). Catalysed by soluble epoxide hydrolase / lipid-phosphate phosphatase: EPHX2.
  Arachidonate <=> 8,9-EET. Arachidonate + Oxygen + NADPH + H+ <=> 8,9-EET + NADP+ + H2O (R07051, EC 1.14.14.1, 1.14.14.-). Catalysed by cytochrome P450 family 2 subfamily C: CYP2C259; cytochrome P450 family 2 subfamily J: CYP2J2; cytochrome P450 family 2 subfamily B6: CYP2B6; cytochrome P450 family 2 subfamily C9: CYP2C19B, CYP2C19A, 105504517.
  8,9-EET <=> 8,9-DHET. 8,9-EET + H2O <=> 8,9-DHET (R07110, EC 3.3.2.10). Catalysed by soluble epoxide hydrolase / lipid-phosphate phosphatase: EPHX2.
  Arachidonate <=> 5,6-EET. Arachidonate + Oxygen + NADPH + H+ <=> 5,6-EET + NADP+ + H2O (R07052, EC 1.14.14.1, 1.14.14.-). Catalysed by cytochrome P450 family 2 subfamily C: CYP2C259; cytochrome P450 family 2 subfamily J: CYP2J2; cytochrome P450 family 2 subfamily B6: CYP2B6.
  5,6-EET <=> 5,6-DHET. 5,6-EET + H2O <=> 5,6-DHET (R07111, EC 3.3.2.10). Catalysed by soluble epoxide hydrolase / lipid-phosphate phosphatase: EPHX2.
  Arachidonate <=> 8(S)-HPETE. Arachidonate + Oxygen <=> 8(S)-HPETE (R07053, EC 1.13.11.-). Catalysed by arachidonate 15-lipoxygenase (second type) / 8-lipoxygenase (S-type): ALOX15B (105523638).
  Prostaglandin H2 <=> Prostaglandin I2 (R02267, EC 5.3.99.4). Catalysed by prostacyclin synthase: PTGIS (105502580).
  Prostaglandin D2 <=> Prostaglandin H2. Prostaglandin H2 <=> Prostaglandin D2 (R02266, EC 5.3.99.2). Catalysed by prostaglandin-H2 D-isomerase: PTGDS (105522694); prostaglandin-H2 D-isomerase / glutathione transferase: HPGDS.
  Thromboxane A2 <=> Prostaglandin H2. Prostaglandin H2 <=> Thromboxane A2 (R02268, EC 5.3.99.5). Catalysed by thromboxane-A synthase: TBXAS1 (105511173).
  Nicotinamide-beta-riboside <=> Nicotinamide. Nicotinamide-beta-riboside + Orthophosphate <=> Nicotinamide + alpha-D-Ribose 1-phosphate (R02294, EC 2.4.2.1). Catalysed by purine-nucleoside phosphorylase: PNP.
  Nicotinamide-beta-riboside <=> Nicotinamide D-ribonucleotide. Nicotinamide D-ribonucleotide + H2O <=> Nicotinamide-beta-riboside + Orthophosphate (R02323, EC 3.1.3.5). Catalysed by 5'-nucleotidase: NT5C, NT5C1B, NT5C1A, NT5C2; 5'-nucleotidase: NT5E.
  Nicotinamide D-ribonucleotide <=> NAD+. NAD+ + H2O <=> AMP + Nicotinamide D-ribonucleotide (R00103, EC 3.6.1.22, 3.6.1.9). Catalysed by ectonucleotide pyrophosphatase/phosphodiesterase family member 1/3: ENPP3, ENPP1; NAD+ diphosphatase: NUDT13, NUDT12.
  Nicotinamide D-ribonucleotide <=> NAD+. ATP + Nicotinamide D-ribonucleotide <=> Diphosphate + NAD+ (R00137, EC 2.7.7.1, 2.7.7.18). Catalysed by nicotinamide mononucleotide adenylyltransferase: NMNAT2, NMNAT1, NMNAT3.
  Nicotinamide D-ribonucleotide <=> Nicotinamide. Nicotinamide D-ribonucleotide + Diphosphate <=> Nicotinamide + 5-Phospho-alpha-D-ribose 1-diphosphate (R01271, EC 2.4.2.12). Catalysed by nicotinamide phosphoribosyltransferase: NAMPT (105522373).
  Nicotinamide-beta-riboside <=> Nicotinamide D-ribonucleotide. ATP + Nicotinamide-beta-riboside <=> ADP + Nicotinamide D-ribonucleotide (R02324, EC 2.7.1.22). Catalysed by nicotinamide/nicotinate riboside kinase: NMRK2, NMRK1.
  Bilirubin <=> Bilirubin beta-diglucuronide. 2 UDP-glucuronate + Bilirubin <=> 2 UDP + Bilirubin beta-diglucuronide (R02389, EC 2.4.1.17). Catalysed by glucuronosyltransferase: UGT2A3, 105500776, 105500778, 105501230, 105501231, 105501232, 105501234, 105501235, UGT2A1, 105501344, 105502936, 105505112, 105518889, 105527722.
  Bilirubin <=> Biliverdin. Bilirubin + NAD+ <=> Biliverdin + NADH + H+ (R02391, EC 1.3.1.24). Catalysed by biliverdin reductase: BLVRA (105523790); biliverdin reductase / flavin reductase: BLVRB (105519183).
  Bilirubin <=> Biliverdin. Bilirubin + NADP+ <=> Biliverdin + NADPH + H+ (R02393, EC 1.3.1.24). Catalysed by biliverdin reductase: BLVRA; biliverdin reductase / flavin reductase: BLVRB.
  Cysteamine <=> Hypotaurine. Cysteamine + Oxygen <=> Hypotaurine (R02467, EC 1.13.11.19). Catalysed by cysteamine dioxygenase: ADO (105513255).
  Deoxycytidine <=> Deoxyuridine. Deoxycytidine + H2O <=> Deoxyuridine + Ammonia (R02485, EC 3.5.4.5). Catalysed by cytidine deaminase: CDA.
  Deoxyuridine <=> dUMP. ATP + Deoxyuridine <=> ADP + dUMP (R02099, EC 2.7.1.21). Catalysed by thymidine kinase: TK2, TK1.
  Deoxyuridine <=> dUMP. dUMP + H2O <=> Deoxyuridine + Orthophosphate (R02102, EC 3.1.3.5, 3.1.3.89). Catalysed by 5'-nucleotidase: NT5C, NT5C1B, NT5C1A, NT5C2; 5'-deoxynucleotidase: HDDC2; 5'-nucleotidase: NT5E.
  Deoxyuridine <=> Uracil. Deoxyuridine + Orthophosphate <=> Uracil + 2-Deoxy-D-ribose 1-phosphate (R02484, EC 2.4.2.3, 2.4.2.4, 2.4.2.1). Catalysed by uridine phosphorylase: UPP1, UPP2; thymidine phosphorylase: TYMP; purine-nucleoside phosphorylase: PNP.
  (R)-Lactaldehyde <=> Methylglyoxal. (R)-Lactaldehyde + NAD+ <=> Methylglyoxal + NADH + H+ (R02527, EC 1.1.1.79). Catalysed by glyoxylate/hydroxypyruvate reductase: GRHPR.
  (R)-S-Lactoylglutathione <=> Methylglyoxal. (R)-S-Lactoylglutathione <=> Glutathione + Methylglyoxal (R02530, EC 4.4.1.5). Catalysed by lactoylglutathione lyase: GLO1 (105513509).
  Prostaglandin F2alpha <=> Prostaglandin E2. Prostaglandin F2alpha + NADP+ <=> Prostaglandin E2 + NADPH + H+ (R02581, EC 1.1.1.184, 1.1.1.189). Catalysed by carbonyl reductase 1: 105517486; carbonyl reductase 3: CBR3 (105517520).
  Prostaglandin E2 <=> Prostaglandin H2. Prostaglandin H2 <=> Prostaglandin E2 (R02265, EC 5.3.99.3). Catalysed by microsomal prostaglandin-E synthase 2: PTGES2 (105504058); microsomal prostaglandin-E synthase 1: PTGES (105504025); cytosolic prostaglandin-E synthase: PTGES3 (105500534), 105509355.
  N-Trimethyl-2-aminoethylphosphonate <=> CMP-N-trimethyl-2-aminoethylphosphonate. CTP + N-Trimethyl-2-aminoethylphosphonate <=> Diphosphate + CMP-N-trimethyl-2-aminoethylphosphonate (R02590, EC 2.7.7.15). Catalysed by choline-phosphate cytidylyltransferase: PCYT1B, PCYT1A.
  CMP-N-trimethyl-2-aminoethylphosphonate <=> Diacylglyceryl-N-trimethyl-2-aminoethylphosphonate. CMP-N-trimethyl-2-aminoethylphosphonate + 1,2-Diacyl-sn-glycerol <=> CMP + Diacylglyceryl-N-trimethyl-2-aminoethylphosphonate (R04922, EC 2.7.8.2). Catalysed by diacylglycerol cholinephosphotransferase: CHPT1; choline/ethanolamine phosphotransferase: CEPT1.
  beta-D-Fructose 2,6-bisphosphate <=> beta-D-Fructose 6-phosphate. beta-D-Fructose 2,6-bisphosphate + H2O <=> beta-D-Fructose 6-phosphate + Orthophosphate (R02731, EC 3.1.3.46). Catalysed by 6-phosphofructo-2-kinase / fructose-2,6-biphosphatase 3: PFKFB3 (105522523); fructose-2,6-bisphosphatase: TIGAR (105503932).
  beta-D-Fructose 6-phosphate <=> alpha-D-Glucose 6-phosphate. alpha-D-Glucose 6-phosphate <=> beta-D-Fructose 6-phosphate (R02740, EC 5.3.1.9). Catalysed by glucose-6-phosphate isomerase: 105502640, GPI.
  2-Deoxy-D-ribose 1-phosphate <=> 2-Deoxy-D-ribose 5-phosphate (R02749, EC 5.4.2.7). Catalysed by phosphoglucomutase / phosphopentomutase: PGM2.
  2-Deoxy-D-ribose 5-phosphate <=> D-Glyceraldehyde 3-phosphate. 2-Deoxy-D-ribose 5-phosphate <=> D-Glyceraldehyde 3-phosphate + Acetaldehyde (R01066, EC 4.1.2.4). Catalysed by deoxyribose-phosphate aldolase: DERA (105520639).
  2-Deoxy-D-ribose 5-phosphate <=> Deoxyribose. 2-Deoxy-D-ribose 5-phosphate + ADP <=> Deoxyribose + ATP (R02750, EC 2.7.1.15). Catalysed by ribokinase: RBKS.
  3-Oxoacyl-[acyl-carrier protein] <=> (3R)-3-Hydroxyacyl-[acyl-carrier protein]. (3R)-3-Hydroxyacyl-[acyl-carrier protein] + NADP+ <=> 3-Oxoacyl-[acyl-carrier protein] + NADPH + H+ (R02767, EC 1.1.1.-). Catalysed by carbonyl reductase 4 / 3-oxoacyl-[acyl-carrier protein] reductase beta subunit: CBR4.
  (3R)-3-Hydroxyacyl-[acyl-carrier protein] <=> trans-2,3-Dehydroacyl-[acyl-carrier protein]. (3R)-3-Hydroxyacyl-[acyl-carrier protein] <=> trans-2,3-Dehydroacyl-[acyl-carrier protein] + H2O (R10208, EC 4.2.1.-). Catalysed by 3-hydroxyacyl-thioester dehydratase, animal type: RPP14.
  P1,P4-Bis(5'-xanthosyl) tetraphosphate <=> XTP. P1,P4-Bis(5'-xanthosyl) tetraphosphate + H2O <=> XTP + Xanthosine 5'-phosphate (R02805, EC 3.6.1.17). Catalysed by bis(5'-nucleosidyl)-tetraphosphatase: NUDT2.
  XTP <=> Xanthosine 5'-phosphate. XTP + H2O <=> Xanthosine 5'-phosphate + Diphosphate (R02720, EC 3.6.1.66). Catalysed by XTP/dITP diphosphohydrolase: ITPA.
  21-Deoxycortisol <=> Cortisol. 21-Deoxycortisol + [Reduced NADPH---hemoprotein reductase] + Oxygen <=> Cortisol + [Oxidized NADPH---hemoprotein reductase] + H2O (R02838, EC 1.14.14.16). Catalysed by steroid 21-monooxygenase: CYP21A2.
  5-Hydroxyindoleacetaldehyde <=> Serotonin. Serotonin + H2O + Oxygen <=> 5-Hydroxyindoleacetaldehyde + Ammonia + Hydrogen peroxide (R02908, EC 1.4.3.4). Catalysed by monoamine oxidase: MAOA, MAOB.
  Pantetheine <=> Pantetheine 4'-phosphate. ATP + Pantetheine <=> ADP + Pantetheine 4'-phosphate (R02971, EC 2.7.1.33). Catalysed by type II pantothenate kinase: PANK2, PANK3, PANK1.
  Pantetheine <=> Pantothenate. Pantetheine + H2O <=> Pantothenate + Cysteamine (R02973, EC 3.5.1.92). Catalysed by pantetheine hydrolase: VNN2 (105526209), VNN3 (105526211), 105526250.
  Leukotriene B4 <=> Leukotriene A4. Leukotriene A4 + H2O <=> Leukotriene B4 (R03057, EC 3.3.2.6). Catalysed by leukotriene-A4 hydrolase: LTA4H (105506191).
  Leukotriene A4 <=> 5(S)-HPETE. 5(S)-HPETE <=> Leukotriene A4 + H2O (R03058, EC 1.13.11.34). Catalysed by arachidonate 5-lipoxygenase: ALOX5 (105517726).
  5(S)-HPETE <=> Arachidonate. Arachidonate + Oxygen <=> 5(S)-HPETE (R01595, EC 1.13.11.34). Catalysed by arachidonate 5-lipoxygenase: ALOX5.
  5(S)-HPETE <=> 5(S)-HETE. 2 Glutathione + 5(S)-HPETE <=> Glutathione disulfide + 5(S)-HETE + H2O (R07034, EC 1.11.1.12). Catalysed by phospholipid-hydroperoxide glutathione peroxidase: GPX4.
  3-Mercaptolactate <=> Mercaptopyruvate. 3-Mercaptolactate + NAD+ <=> Mercaptopyruvate + NADH + H+ (R03104, EC 1.1.1.27). Catalysed by L-lactate dehydrogenase: 105501671, 105507160, LDHA, 105508587, LDHAL6A, LDHAL6B, LDHB, 105526359.
  N-Formyl-L-aspartate <=> L-Aspartate. N-Formyl-L-aspartate + H2O <=> Formate + L-Aspartate (R00526, EC 3.5.1.15). Catalysed by aspartoacylase: ASPA.
  4-Trimethylammoniobutanal <=> 4-Trimethylammoniobutanoate. 4-Trimethylammoniobutanal + NAD+ + H2O <=> 4-Trimethylammoniobutanoate + NADH + H+ (R03283, EC 1.2.1.3, 1.2.1.47). Catalysed by aldehyde dehydrogenase (NAD+): ALDH2, ALDH1B1, ALDH3A2; aldehyde dehydrogenase family 9 member A1: ALDH9A1; aldehyde dehydrogenase family 7 member A1: ALDH7A1, 105519793.
  4-Trimethylammoniobutanoate <=> Carnitine. 4-Trimethylammoniobutanoate + 2-Oxoglutarate + Oxygen <=> Carnitine + Succinate + CO2 (R02397, EC 1.14.11.1). Catalysed by gamma-butyrobetaine dioxygenase: BBOX1 (105507761).
  D-myo-Inositol 1,3-bisphosphate <=> Inositol 1-phosphate. D-myo-Inositol 1,3-bisphosphate + H2O <=> Inositol 1-phosphate + Orthophosphate (R03330, EC 3.1.3.64). Catalysed by myotubularin: MTM1.
  Protein lysine <=> Procollagen 5-hydroxy-L-lysine. Protein lysine + 2-Oxoglutarate + Oxygen <=> Procollagen 5-hydroxy-L-lysine + Succinate + CO2 (R03376, EC 1.14.11.4). Catalysed by procollagen-lysine,2-oxoglutarate 5-dioxygenase 1: PLOD1 (105507376); procollagen-lysine,2-oxoglutarate 5-dioxygenase 2: PLOD2 (105523277); lysyl hydroxylase/galactosyltransferase/glucosyltransferase: PLOD3 (105524674).
  Procollagen 5-hydroxy-L-lysine <=> 5-(D-Galactosyloxy)-L-lysine-procollagen. UDP-alpha-D-galactose + Procollagen 5-hydroxy-L-lysine <=> UDP + 5-(D-Galactosyloxy)-L-lysine-procollagen (R03380, EC 2.4.1.50). Catalysed by collagen beta-1,O-galactosyltransferase: COLGALT1 (105500402), COLGALT2 (105506126); lysyl hydroxylase/galactosyltransferase/glucosyltransferase: PLOD3.
  L-Hydroxylysine <=> 5-Phosphooxy-L-lysine. GTP + L-Hydroxylysine <=> GDP + 5-Phosphooxy-L-lysine (R03378, EC 2.7.1.81). Catalysed by hydroxylysine kinase: HYKK (105509245).
  5-Phosphooxy-L-lysine <=> L-2-Aminoadipate 6-semialdehyde. 5-Phosphooxy-L-lysine + H2O <=> L-2-Aminoadipate 6-semialdehyde + Ammonia + Orthophosphate (R10270, EC 4.2.3.134). Catalysed by 5-phosphonooxy-L-lysine phospho-lyase: PHYKPL (105519537).
  1-(1-Alkenyl)-sn-glycero-3-phosphoethanolamine <=> sn-Glycero-3-phosphoethanolamine. 1-(1-Alkenyl)-sn-glycero-3-phosphoethanolamine + H2O <=> Aldehyde + sn-Glycero-3-phosphoethanolamine (R03415, EC 3.3.2.2). Catalysed by alkenylglycerophosphocholine hydrolase: TMEM86B (105504868), TMEM86A (105508633).
  N6,N6,N6-Trimethyl-L-lysine <=> (3S)-3-Hydroxy-N6,N6,N6-trimethyl-L-lysine. N6,N6,N6-Trimethyl-L-lysine + 2-Oxoglutarate + Oxygen <=> (3S)-3-Hydroxy-N6,N6,N6-trimethyl-L-lysine + Succinate + CO2 (R03451, EC 1.14.11.8). Catalysed by trimethyllysine dioxygenase: TMLHE (105501735).
  1D-myo-Inositol 3,4,5,6-tetrakisphosphate <=> 1D-myo-Inositol 1,3,4,5,6-pentakisphosphate. ATP + 1D-myo-Inositol 3,4,5,6-tetrakisphosphate <=> ADP + 1D-myo-Inositol 1,3,4,5,6-pentakisphosphate (R03479, EC 2.7.1.134). Catalysed by inositol-1,3,4-trisphosphate 5/6-kinase / inositol-tetrakisphosphate 1-kinase: ITPK1.
  Phylloquinone <=> Vitamin K1 epoxide. Phylloquinone + Oxidized dithiothreitol + H2O <=> Vitamin K1 epoxide + Dithiothreitol (R03511, EC 1.17.4.4). Catalysed by vitamin-K-epoxide reductase (warfarin-sensitive): VKORC1 (105505703), VKORC1L1 (105518960).
  Vitamin K1 epoxide <=> Phylloquinol. Gla protein + Vitamin K1 epoxide + H2O <=> Gla protein precursor + Phylloquinol + CO2 + Oxygen (R05144, EC 4.1.1.90). Catalysed by vitamin K-dependent gamma-carboxylase: GGCX (105527602).
  2-Hydroxyglutarate <=> 2-Oxoglutarate. 2-Hydroxyglutarate + FAD <=> 2-Oxoglutarate + FADH2 (R03534, EC 1.1.99.2). Catalysed by 2-hydroxyglutarate dehydrogenase: L2HGDH (105522388).
  Carbamate <=> Carbamoyl phosphate. ATP + Carbamate <=> ADP + Carbamoyl phosphate (R01395, EC 6.3.5.5). Catalysed by carbamoyl-phosphate synthase / aspartate carbamoyltransferase / dihydroorotase: CAD.
  L-Selenocysteine <=> L-Alanine + Hydrogen selenide. L-Selenocysteine + Reduced acceptor <=> Hydrogen selenide + L-Alanine + Acceptor (R03599, EC 4.4.1.16). Catalysed by selenocysteine lyase: SCLY (105502908).
  Hydrogen selenide <=> Selenophosphoric acid. ATP + Hydrogen selenide + H2O <=> AMP + Selenophosphoric acid + Orthophosphate (R03595, EC 2.7.9.3). Catalysed by selenide, water dikinase: SEPHS2 (105505673), SEPHS1 (105506221), 105517431.
  Selenophosphoric acid <=> L-Selenocysteinyl-tRNA(Sec). O-Phosphoseryl-tRNA(Sec) + Selenophosphoric acid + H2O <=> L-Selenocysteinyl-tRNA(Sec) + 2 Orthophosphate (R08224, EC 2.9.1.2). Catalysed by O-phospho-L-seryl-tRNASec:L-selenocysteinyl-tRNA synthase: SEPSECS (105507229).
  (9Z,11E)-(13S)-13-Hydroperoxyoctadeca-9,11-dienoic acid <=> Linoleate. Linoleate + Oxygen <=> (9Z,11E)-(13S)-13-Hydroperoxyoctadeca-9,11-dienoic acid (R03626, EC 1.13.11.33). Catalysed by arachidonate 15-lipoxygenase: ALOX15 (105523522), 105523680.
  Linoleate <=> Phosphatidylcholine. Phosphatidylcholine + H2O <=> 1-Acyl-sn-glycero-3-phosphocholine + Linoleate (R07064, EC 3.1.1.4). Catalysed by secretory phospholipase A2: PLA2G12B, PLA2G2C, PLA2G2F, PLA2G2D, PLA2G5, PLA2G2A, PLA2G2E, PLA2G3, PLA2G12A, PLA2G1B; phospholipase B1, membrane-associated: PLB1; cytosolic phospholipase A2: PLA2G4A, PLA2G4F, PLA2G4C, PLA2G4B, PLA2G4E, PLA2G4D; calcium-independent phospholipase A2: PLA2G6; HRAS-like suppressor 3: PLAAT2, PLAAT3.
  Glutaminyl-tRNA <=> L-Glutamine. ATP + L-Glutamine + tRNA(Gln) <=> AMP + Diphosphate + Glutaminyl-tRNA (R03652, EC 6.1.1.18). Catalysed by glutaminyl-tRNA synthetase: QARS1 (105509721).
  L-Dopachrome <=> 5,6-Dihydroxyindole-2-carboxylate (R03673, EC 5.3.3.12). Catalysed by dopachrome tautomerase: DCT (105505834).
  5,6-Dihydroxyindole-2-carboxylate <=> 5,6-Indolequinone-2-carboxylic acid. 2 5,6-Dihydroxyindole-2-carboxylate + Oxygen <=> 2 5,6-Indolequinone-2-carboxylic acid + 2 H2O (R08965, EC 1.14.18.-). Catalysed by tyrosinase-related protein 1: TYRP1 (105503495).
  5,6-Dihydroxyindole <=> Indole-5,6-quinone. 2 5,6-Dihydroxyindole + Oxygen <=> 2 Indole-5,6-quinone + 2 H2O (R04884, EC 1.14.18.1). Catalysed by tyrosinase: TYR.
  2-Dehydro-3-deoxy-L-fuconate <=> L-Fuconate. L-Fuconate <=> 2-Dehydro-3-deoxy-L-fuconate + H2O (R03688, EC 4.2.1.68). Catalysed by L-fuconate dehydratase: ENOSF1 (105523094).
  Aminoacetone <=> Methylglyoxal. Aminoacetone + H2O + Oxygen <=> Methylglyoxal + Ammonia + Hydrogen peroxide (R02529, EC 1.4.3.21, 1.4.3.4). Catalysed by monoamine oxidase: MAOA, MAOB; primary-amine oxidase: 105502981, 105502982, AOC2.
  Linoleoyl-CoA <=> gamma-Linolenoyl-CoA. Linoleoyl-CoA + 2 Ferrocytochrome b5 + Oxygen + 2 H+ <=> gamma-Linolenoyl-CoA + 2 Ferricytochrome b5 + 2 H2O (R03814, EC 1.14.19.3). Catalysed by acyl-CoA 6-desaturase (Delta-6 desaturase): FADS2 (105512289).
  Tryparedoxin <=> Tryparedoxin disulfide. 2'-Deoxyribonucleoside diphosphate + Tryparedoxin disulfide + H2O <=> Ribonucleoside diphosphate + Tryparedoxin (R08363, EC 1.17.4.1). Catalysed by ribonucleoside-diphosphate reductase subunit M1: RRM1; ribonucleoside-diphosphate reductase subunit M2: RRM2B, RRM2.
  Protein lysine <=> Protein N6-methyl-L-lysine. Protein lysine + S-Adenosyl-L-methionine <=> Protein N6-methyl-L-lysine + S-Adenosyl-L-homocysteine (R03875, EC 2.1.1.354, 2.1.1.355, 2.1.1.356, 2.1.1.357, 2.1.1.359, 2.1.1.360, 2.1.1.361, 2.1.1.364, 2.1.1.367, 2.1.1.370, 2.1.1.371, 2.1.1.60). Catalysed by [histone H3]-lysine9 N-methyltransferase (ecotropic virus integration site 1 protein): MECOM (105516737); [histone H3]-lysine4 N-trimethyltransferase ASH1L: ASH1L (105502046); [histone H3]-lysine4 N-trimethyltransferase MLL1: KMT2A (105501211); [histone H3]-lysine4 N-trimethyltransferase MLL2: KMT2D (105507638); [histone H3]-lysine4 N-trimethyltransferase MLL3: KMT2C (105511352); [histone H3]-lysine4 N-trimethyltransferase MLL5: KMT2E (105501710); [histone H3]-lysine9 N-trimethyltransferase SUV39H: SUV39H2 (105506196), SUV39H1 (105515012), 105519677; [histone H3]-lysine9 N-trimethyltransferase EHMT: EHMT2 (105513763), EHMT1 (105522658); [histone H3]-lysine4 N-trimethyltransferase SETD1: SETD1A (105505730), SETD1B (105516393); [histone H3]-lysine36 N-trimethyltransferase: SETD2 (105509827); [histone H3]-lysine36 N-dimethyltransferase NSD2: NSD2 (105508014); [histone H3]-lysine4 N-dimethyltransferase / [histone H3]-lysine27 N-dimethyltransferase: NSD3 (105525159); [histone H3]-lysine4/36 N-trimethyltransferase SMYD: SMYD2 (105502838), SMYD1 (105519673), SMYD3 (105521511); [histone H3]-lysine79 N-trimethyltransferase: DOT1L (105527695); [histone H4]-lysine20 N-methyltransferase SETD8: KMT5A (105516385), 105526098; [histone H3]-lysine27 N-trimethyltransferase EZH2: EZH2 (105511283); [histone H3]-lysine4 N-methyltransferase: SETD7 (105513712); [histone H3]-lysine9 N-trimethyltransferase PRDM2: PRDM2 (105510246); [histone H3]-lysine36 N-dimethyltransferase SETMAR: 105508377; [histone H3]-lysine4 N-trimethyltransferase MLL4: KMT2B (105516695); [histone H3]-lysine36 N-dimethyltransferase NSD1: NSD1 (105515145); [histone H3]-lysine27 N-trimethyltransferase EZH1: EZH1 (105502991); [histone H3]-lysine9 N-trimethyltransferase SETDB2: SETDB2 (105510628); calmodulin-lysine N-methyltransferase: CAMKMT (105507415); [histone H4]-lysine20 N-methyltransferase PRDM6: PRDM6 (105527423); [histone H3]-lysine4 N-trimethyltransferase PRDM7/9: 105505595; [histone H3]-lysine9 N-methyltransferase: PRDM16 (105522340).
